Thiamine metabolism in Psychrobacter cryohalolentis
Subsystem of Psychrobacter_cryohalolentis_S24_bc20_testmultiplegenomes (TheMEMOLab/SalmonMicrobialGenomeAtlas_SMGA), a genome-scale metabolic model of Psychrobacter cryohalolentis. It holds 8 reactions and 5 genes.
The model file names no subsystems; reactions are grouped by the subsystem or pathway that their identifiers have in BiGG, VMH, KEGG or MetaCyc, so a group may be only a fragment of its pathway.

1. ATP thiamine diphosphotransferase (R_rxn00440), EC 2.7.6.2
   ATP + Thiamin -> H+ + Thiamine diphosphate + AMP  (cytosol)
   Genes: unknown gene

2. ATP 4 amino 5 hydroxymethyl 2 methylpyrimidine 5 phosphotransferase (R_rxn02484), EC 2.7.1.49
   ATP + 4-Amino-5-hydroxymethyl-2-methylpyrimidine -> H+ + ADP + 4-Amino-2-methyl-5-phosphomethylpyrimidine  (cytosol)
   Genes: Psychrobacter_cryohalolentis_S24_bc20__testmultiplegenomes.RAST.CDS.187

3. ATP 4 amino 2 methyl 5 phosphomethylpyrimidine phosphotransferase (R_rxn03108), EC 2.7.4.7
   ATP + H+ + 4-Amino-2-methyl-5-phosphomethylpyrimidine -> ADP + 2-Methyl-4-amino-5-hydroxymethylpyrimidine diphosphate  (cytosol)
   Genes: Psychrobacter_cryohalolentis_S24_bc20__testmultiplegenomes.RAST.CDS.187

4. 2 methyl 4 amino 5 hydroxymethylpyrimidine diphosphate 4 methyl 5 2 phosphoethyl thiazole 2 methyl 4 aminopyridine 5 methenyltransferase (R_rxn02305), EC 2.5.1.3
   4-Methyl-5-(2-phosphoethyl)-thiazole + 2-Methyl-4-amino-5-hydroxymethylpyrimidine diphosphate -> Diphosphate + Thiamin monophosphate  (cytosol)
   Genes: Psychrobacter_cryohalolentis_S24_bc20__testmultiplegenomes.RAST.CDS.746

5. ATP thiamin phosphate phosphotransferase (R_rxn00438), EC 2.7.4.16
   ATP + H+ + Thiamin monophosphate -> ADP + Thiamine diphosphate  (cytosol)
   Genes: Psychrobacter_cryohalolentis_S24_bc20__testmultiplegenomes.RAST.CDS.2574

6. thiamine phosphate diphosphorylase (R_rxn23042), EC 2.5.1.3
   2 H+ + 2-Methyl-4-amino-5-hydroxymethylpyrimidine diphosphate + 2-(2-Carboxy-4-methylthiazol-5-yl)ethyl phosphate -> Diphosphate + CO2 + Thiamin monophosphate  (cytosol)
   Genes: Psychrobacter_cryohalolentis_S24_bc20__testmultiplegenomes.RAST.CDS.746

7. thiC gene name (R_rxn20643), EC 4.1.99.17
   S-Adenosyl-L-methionine + 5-amino-1-(5-phospho-D-ribosyl)imidazole <-> H+ + L-Methionine + Formate + 4-Amino-2-methyl-5-phosphomethylpyrimidine + 5'-Deoxyadenosine + Carbon monoxide  (cytosol)
   Genes: Psychrobacter_cryohalolentis_S24_bc20__testmultiplegenomes.RAST.CDS.96

8. 1 Deoxy D xylulose 5 phosphate pyruvate lyase carboxylating (R_rxn03909), EC 2.2.1.7
   H+ + Pyruvate + Glyceraldehyde 3-phosphate -> CO2 + 1-deoxy-D-xylulose 5-phosphate  (cytosol)
   Genes: Psychrobacter_cryohalolentis_S24_bc20__testmultiplegenomes.RAST.CDS.270